Olsenella_uli_DSM_7084_SEED_model (Waschina/gapseqEval): Nitrogen metabolism
Organism: Olsenella uli DSM 7084
3 reactions and 1 gene.
The model file names no subsystems; reactions are grouped by the subsystem or pathway that their identifiers have in BiGG, VMH, KEGG or MetaCyc, so a group may be only a fragment of its pathway.

1. ammonia NAD plus oxidoreductase, EC 1.7.1.10, 1.7.99.1
   H2O + NAD + NH3 <-> NADH + 2 H+ + Hydroxylamine  (cytosol_0)
   Genes: fig|633147.4.peg.1500

2. ammonia:ferricytochrome-c oxidoreductase, EC 1.7.2.2
   NH3 + 6 Cytochrome c3+ + 2 H2O -> 6 Cytochrome c2+ + Nitrite + 8 H+  (cytosol_0)
   Genes: unknown gene

3. Ammonia:ferredoxin oxidoreductase, EC 1.7.7.1
   Nitrite + 6 Reducedferredoxin + 8 H+ -> NH3 + 2 H2O + 6 Oxidizedferredoxin  (cytosol_0)
   Genes: unknown gene